AGORA2 Salmonella enterica subsp enterica serovar Enteritidis str SE10: Purine catabolism
Organism: Salmonella enterica subsp enterica serovar Enteritidis str SE10
17 reactions and 24 genes.

1. 5aizc decarboxylase (5AIZCDC), EC 4.1.1.21
   5-amino-1-(5-phospho-D-ribosyl)imidazole-4-carboxylate + H+ → 5-amino-1-(5-phospho-D-ribosyl)imidazole + CO2  (cytosol)
   Genes: (SEE10_RS39150 and SEE10_RS39145) or SEE10_RS39150 or SEE10_RS39145

2. 5-Hydroxyisourate amidohydrolase (5HISAH)
   5-Hydroxyisourate + H2O ⇌ 5-Hydroxy-2-oxo-4-ureido-2,5-dihydro-1H-imidazole-5-carboxylate + H+  (cytosol)
   Genes: WP_000126602.1 or SEE10_RS40160 or WP_000459957.1

3. Adenosine Deaminase (ADA), EC 3.5.4.4
   Adenosine + H2O + H+ → Inosine + Ammonium  (cytosol)
   Genes: WP_000565571.1 or SEE10_RS38195

4. Purine-Nucleoside Phosphorylase (Inosine) (PUNP5), EC 2.4.2.1, 2.4.2.15
   Inosine + phosphate ⇌ Hypoxanthine + alpha-D-Ribose 1-phosphate  (cytosol)
   Genes: SEE10_RS35200 or SEE10_RS37185 or (WP_000224865.1 or WP_001119748.1)

5. Purine-Nucleoside Phosphorylase (Deoxyinosine) (PUNP6), EC 2.4.2.1, 2.4.2.4
   Deoxyinosine + phosphate ⇌ 2-Deoxy-D-ribose 1-phosphate + Hypoxanthine  (cytosol)
   Genes: SEE10_RS35200 or SEE10_RS37185 or (WP_000224865.1 or WP_001119748.1)

6. Purine-Nucleoside Phosphorylase (Deoxyadenosine) (PUNP2), EC 2.4.2.1
   2-deoxyadenosine + phosphate ⇌ 2-Deoxy-D-ribose 1-phosphate + Adenine  (cytosol)
   Genes: SEE10_RS35200 or SEE10_RS37185 or (WP_001119748.1 or WP_000224865.1)

7. Purine-Nucleoside Phosphorylase (Deoxyguanosine) (PUNP4), EC 2.4.2.1, 2.4.2.4
   Deoxyguanosine + phosphate ⇌ 2-Deoxy-D-ribose 1-phosphate + Guanine  (cytosol)
   Genes: SEE10_RS35200 or SEE10_RS37185 or (WP_000224865.1 or WP_001119748.1)

8. Guanine Deaminase (GUAD), EC 3.5.4.3
   Guanine + H2O + H+ → Ammonium + Xanthine  (cytosol)
   Genes: WP_000565571.1 or SEE10_RS38195

9. xanthine phosphoribosyltransferase (XPPT), EC 2.4.2.22, 2.4.2.8
   5-Phospho-alpha-D-ribose 1-diphosphate + Xanthine → Diphosphate + Xanthosine 5-phosphate  (cytosol)
   Genes: SEE10_RS46210 or SEE10_RS25500 or WP_001292018.1

10. Purine-Nucleoside Phosphorylase (Guanosine) (PUNP3), EC 2.4.2.1, 2.4.2.15
   Guanosine + phosphate ⇌ Guanine + alpha-D-Ribose 1-phosphate  (cytosol)
   Genes: SEE10_RS35200 or SEE10_RS37185 or (WP_001119748.1 or WP_000224865.1)

11. Purine nucleoside:orthophosphate ribosyltransferase (PNSDOPRT)
   Nebularine + phosphate ⇌ Purine + alpha-D-Ribose 1-phosphate  (cytosol)
   Genes: WP_000224865.1 or WP_001119748.1

12. adenosine hydrolase (ADNUC), EC 3.2.2.8
   Adenosine + H2O → Adenine + D-ribose  (cytosol)
   Genes: SEE10_RS39505

13. allantoinase (ALLTN), EC 3.5.2.5
   Allantoin + H2O → allantoate + H+  (cytosol)
   Genes: SEE10_RS39200

14. Allantoate amidinohydrolase (ALLTAH), EC 3.5.3.4
   allantoate + H2O ⇌ (-)-Ureidoglycolate + Urea  (cytosol)
   Genes: WP_000195683.1

15. ureidoglycolate dehydrogenase (URDGLYCD), EC 1.1.1.154
   NAD+ + (-)-Ureidoglycolate → H+ + NADH + Oxalureate  (cytosol)
   Genes: (SEE10_RS39175 or WP_000104231.1 or WP_000703943.1) or (WP_000703943.1 or WP_000104231.1 or SEE10_RS39175)

16. (S)-urdglyc[c]:nad[c]P+ oxidoreductase (URDGLYCR), EC 1.1.1.154
   NADP+ + (-)-Ureidoglycolate ⇌ H+ + NADPH + Oxalureate  (cytosol)
   Genes: (SEE10_RS39175 or WP_000703943.1 or WP_000104231.1) or (SEE10_RS39175 or WP_000703943.1 or WP_000104231.1)

17. 5-Nucleotidase (IMP) (NTD11), EC 3.1.3.5, 3.1.3.99
   H2O + IMP → Inosine + phosphate  (cytosol)
   Genes: SEE10_RS39600 or SEE10_RS47805 or SEE10_RS32410 or SEE10_RS38495